AGORA2 Escherichia coli P0304777 11, a genome-scale metabolic model of Escherichia coli P0304777 11: subsystems with one or two reactions

- 3-hydroxypropanoyl-CoA(4-) <-> H2O + acryloyl-CoA(4-) in the cytosol. 3-Hydroxypropionyl-CoA hydro-lyase, encoded by ECP030477711_RS22730 or ECP030477711_RS14270.
Subsystem: Carbon fixation pathways in prokaryotes

- CoA + 3-Oxoadipyl-CoA -> Acetyl-CoA + Succinyl-CoA in the cytosol. 3-oxoadipyl-CoA thiolase (EC 2.3.1.174), no gene assigned.
Subsystem: Benzoate degradation

- 4-nitrophenyl phosphate(2-) + H2O -> H+ + phosphate + 4-Hydroxynitrobenzene, p-Nitrophenol in the cytosol. 4-Nitrophenyl phosphate phosphohydrolase (EC 3.1.3.1, 3.1.3.2, 3.1.3.41), encoded by ECP030477711_RS03765.
- Benzamide + H2O -> benzoate + Ammonium in the cytosol. Acylamide aminohydrolase (EC 3.5.1.4), encoded by ECP030477711_RS03120.
Subsystem: Aminobenzoate degradation

- 4-Aminobutanal + H2O + NAD+ -> 4-Aminobutanoate + 2 H+ + NADH in the cytosol. Aminobutyraldehyde Dehydrogenase (EC 1.2.1.-, 1.2.1.19, 1.2.1.3), encoded by ECP030477711_RS09500.
- L-aspartate + H+ -> beta-alanine + CO2 in the cytosol. Aspartate 1-Decarboxylase (EC 4.1.1.11, 4.1.1.15), encoded by 1116172.3.526.peg.
Subsystem: Beta-alanine metabolism

- Benzamide [extracellular space] <-> Benzamide [periplasm]. Benzamide diffusion extracellular to periplasm, no gene assigned.
Subsystem: Transport, extracellular

- H2O + Isochorismate -> 2,3-Dihydro-2,3-dihydroxybenzoate + Pyruvate in the cytosol. isochorismatase (EC 3.3.2.1), encoded by ECP030477711_RS04745.
- 2,3-Dihydro-2,3-dihydroxybenzoate + NAD+ <-> 2,3-Dihydroxybenzoate + H+ + NADH in the cytosol. 2,3-dihydro-2,3-dihydroxybenzoate dehydrogenase (EC 1.3.1.28), encoded by ECP030477711_RS04750.
Subsystem: Biosynthesis of siderophore group nonribosomal peptides

- dTTP + D-Glucose 1-phosphate + H+ -> dTDP-glucose(2-) + Diphosphate in the cytosol. Glucose-1-Phosphate Thymidylyltransferase (EC 2.7.7.24), encoded by ECP030477711_RS03665 or ECP030477711_RS22450.
- dTDP-glucose(2-) -> dTDP-4-dehydro-6-deoxy-alpha-D-glucose(2-) + H2O in the cytosol. DTDPglucose 4, 6-Dehydratase (EC 4.2.1.46), encoded by ECP030477711_RS22445.
Subsystem: Nucleotide sugar metabolism

- H2O + Lactulose -> D-Fructose + D-Galactose in the cytosol. B-galactosidase (Lactulose), encoded by 1116172.3.725_12.peg.
Subsystem: Heparan sulfate degradation

- L-Glutamyl-tRNA(Glu) + H+ + NADPH -> L-Glutamate 1-semialdehyde + NADP+ + tRNA (Glu) in the cytosol. glutamyl-tRNA reductase (EC 1.2.1.70), encoded by ECP030477711_RS08330.
- ATP + L-glutamate + tRNA (Glu) -> AMP + L-Glutamyl-tRNA(Glu) + Diphosphate in the cytosol. Glutamyl-tRNA synthetase (EC 6.1.1.17), encoded by ECP030477711_RS14505.
Subsystem: tRNA Charging

- CO2 + H2O <-> H+ + Bicarbonate in the cytosol. Carboxylic Acid Dissociation (EC 4.2.1.1), encoded by ECP030477711_RS03565 or ECP030477711_RS02560.
Subsystem: Miscellaneous

- Isopentenyl diphosphate <-> Dimethylallyl diphosphate in the cytosol. Isopentenyl-Diphosphate D-Isomerase (EC 5.3.3.2), encoded by ECP030477711_RS17495.
Subsystem: Squalene and cholesterol synthesis

- H2O + Diphosphate -> H+ + 2 phosphate in the cytosol. Inorganic Diphosphatase (EC 3.6.1.1), encoded by ECP030477711_RS24840.
Subsystem: Oxidative phosphorylation

- ATP + H2O + Selenide -> AMP + phosphate + Selenophosphate in the cytosol. Selenophosphate Synthase (EC 2.7.9.3), encoded by ECP030477711_RS11200.
Subsystem: Selenoamino acid metabolism

- Naphthyl-2-methyl-succinic acid + Succinyl-CoA <-> Naphthyl-2-methyl-succinyl-CoA + Succinate in the cytosol. Acetyl-CoA:acetoacetyl-CoA transferase, alpha subunit (EC 2.8.3.8) (EC 2.8.3.-), encoded by (ECP030477711_RS10825 or ECP030477711_RS13690) and (ECP030477711_RS13695 or ECP030477711_RS10825).
Subsystem: Naphthalene degradation